KBase model GCF_000283615.1: Fructose and mannose metabolism
Organism: Tetragenococcus halophilus NBRC 12172
4 reactions and 10 genes.
The model file names no subsystems; reactions are grouped by the subsystem or pathway that their identifiers have in BiGG, VMH, KEGG or MetaCyc, so a group may be only a fragment of its pathway.

1. ATP:D-fructose-1-phosphate 6-phosphotransferase, EC 2.7.1.56
   ATP + D-fructose-1-phosphate <=> ADP + H+ + D-fructose-1,6-bisphosphate  (cytosol)
   Genes: TEH_RS02170 and TEH_RS11785 and TEH_RS12325 and TEH_RS05670 and TEH_RS07140

2. D-Fructose 1-phosphate D-glyceraldehyde-3-phosphate-lyase, EC 4.1.2.13
   D-fructose-1-phosphate <=> Glycerone-phosphate + D-Glyceraldehyde  (cytosol)
   Genes: TEH_RS04790 and TEH_RS10225 and TEH_RS04860

3. L-Rhamnulose-1-phosphate lactaldehyde-lyase, EC 4.1.2.19
   L-Rhamnulose 1-phosphate <=> Glycerone-phosphate + L-Lactaldehyde  (cytosol)
   Genes: TEH_RS10190

4. D-Mannose 6-phosphate 1,6-phosphomutase, EC 5.4.2.8
   D-mannose-6-phosphate <=> D-Mannose1-phosphate  (cytosol)
   Genes: TEH_RS10525